One subsystem of 72361.9 (emmamglass/ProbioticsAndWomensHealth), a genome-scale metabolic model of Bacillus vallismortis: 4 reactions and 3 genes.
The model file names no subsystems; reactions are grouped by the subsystem or pathway that their identifiers have in BiGG, VMH, KEGG or MetaCyc, so a group may be only a fragment of its pathway.
Gene identifiers with a prefix, such as ges:VT84_06070, appear to be sequence matches in KEGG and can belong to other species.

1. Dienelactone Hydrolase, EC 3.1.1.45
   2-Chloro-5-methyl-cis-dienelactone + H2O <=> 2-Chloro-5-methylmaleylacetate + H+  (cytosol)
   Genes: ges:VT84_06070 or llu:AKJ09_01258

2. Dienelactone Hydrolase, EC 3.1.1.45
   3-Chloro-2-methylmaleylacetate + H+ => 3-Chloro-2-methyldienelactone + H2O  (cytosol)
   Genes: ges:VT84_06070 or llu:AKJ09_01258

3. 4-Methylmuconolactone lyase (decyclizing), EC 5.5.1.1, 5.5.1.7
   4-Methylmuconolactone => H+ + 3-Methyl-cis,cis-muconate  (cytosol)
   Genes: ccjz:ccrud_10690

4. muconate cycloisomerase, EC 5.5.1.1
   3-Methyl-cis,cis-muconate + H+ <=> 3-Methylmuconolactone  (cytosol)
   Genes: ccjz:ccrud_10690

Genes: ges:VT84_06070, llu:AKJ09_01258, ccjz:ccrud_10690

Subsystem: Toluene degradation